mycothiol biosynthesis in an organism or community that the file does not name
Subsystem of B22L (wtscott31/megasphaera-mjr8396c-gem), a genome-scale metabolic model of an organism or community that the file does not name. It holds 4 reactions and 1 gene.

- D-glucose-6-phosphate <-> Inositol 3-phosphate in the cytosol. 1D-myo-inositol-3-phosphate lyase (isomerizing) (EC 5.5.1.4), encoded by NZ_CP007443_1_167.
- 6-O-phosphonato-alpha-D-glucopyranose <-> Inositol 3-phosphate in the cytosol. 1D-myo-inositol-3-phosphate lyase (isomerizing) (EC 5.5.1.4), encoded by NZ_CP007443_1_167.
- beta-D-Glucose 6-phosphate <-> Inositol 3-phosphate in the cytosol. 1D-myo-inositol-3-phosphate lyase (isomerizing) (EC 5.5.1.4), encoded by NZ_CP007443_1_167.
- H2O + D-glucose-6-phosphate -> Phosphate + L-Inositol in the cytosol. myo-Inositol Synthesis (EC 5.5.1.4), encoded by NZ_CP007443_1_167.